One subsystem of NT5074 (franciscozorrilla/melanie_screen_GEMs), a genome-scale metabolic model of an organism or community that the file does not name: 120 reactions and 45 genes.
The model file names no subsystems; reactions are grouped by the subsystem or pathway that their identifiers have in BiGG, VMH, KEGG or MetaCyc, so a group may be only a fragment of its pathway.

- Acetoacetyl-ACP + H+ + NADPH ⇌ (3R)-3-Hydroxyacyl-[acyl-carrier protein] + NADP+ in the cytosol. 3-oxoacyl-[acyl-carrier-protein] reductase (n-C4:0) (EC 1.1.1.100), encoded by NZ_CP050956_1_2163 or NZ_CP050956_1_2167 or NZ_CP050956_1_2712 or NZ_CP050956_1_3997.
- (3R)-3-Hydroxyacyl-[acyl-carrier protein] → But-2-enoyl-[acyl-carrier protein] + H2O in the cytosol. 3-hydroxyacyl-[acyl-carrier-protein] dehydratase (n-C4:0) (EC 4.2.1.58), no gene assigned.
- But-2-enoyl-[acyl-carrier protein] + H+ + NADH → Butyryl-ACP (n-C4:0ACP) + NAD+ in the cytosol. Enoyl-[acyl-carrier-protein] reductase (NADH) (n-C4:0) (EC 2.3.1.-), encoded by NZ_CP050956_1_1888 or NZ_CP050956_1_3093.
- Butyryl-ACP (n-C4:0ACP) + H+ + Malonyl-[acyl-carrier protein] → 3-Oxohexanoyl-[acyl-carrier protein] + Acyl carrier protein + CO2 in the cytosol. 3-oxoacyl-[acyl-carrier-protein] synthase (n-C6:0) (EC 2.3.1.86), encoded by NZ_CP050956_1_1315 or NZ_CP050956_1_2164 or NZ_CP050956_1_915.
- 3-Oxohexanoyl-[acyl-carrier protein] + H+ + NADPH ⇌ (R)-3-Hydroxyhexanoyl-[acyl-carrier protein] + NADP+ in the cytosol. 3-oxoacyl-[acyl-carrier-protein] reductase (n-C6:0) (EC 2.3.1.86), encoded by NZ_CP050956_1_2163 or NZ_CP050956_1_2167 or NZ_CP050956_1_2712 or NZ_CP050956_1_3997.
- (R)-3-Hydroxyhexanoyl-[acyl-carrier protein] → H2O + Trans-Hex-2-enoyl-[acyl-carrier protein] in the cytosol. 3-hydroxyacyl-[acyl-carrier-protein] dehydratase (n-C6:0) (EC 4.2.1.59), no gene assigned.
- H+ + NADH + Trans-Hex-2-enoyl-[acyl-carrier protein] → Hexanoyl-ACP (n-C6:0ACP) + NAD+ in the cytosol. Enoyl-[acyl-carrier-protein] reductase (NADH) (n-C6:0) (EC 2.3.1.-), encoded by NZ_CP050956_1_1888 or NZ_CP050956_1_3093.
- H+ + Hexanoyl-ACP (n-C6:0ACP) + Malonyl-[acyl-carrier protein] → 3-Oxooctanoyl-[acyl-carrier protein] + Acyl carrier protein + CO2 in the cytosol. 3-oxoacyl-[acyl-carrier-protein] synthase (n-C8:0) (EC 2.3.1.86), encoded by NZ_CP050956_1_1315 or NZ_CP050956_1_2164 or NZ_CP050956_1_915.
- 3-Oxooctanoyl-[acyl-carrier protein] + H+ + NADPH ⇌ (R)-3-Hydroxyoctanoyl-[acyl-carrier protein] + NADP+ in the cytosol. 3-oxoacyl-[acyl-carrier-protein] reductase (n-C8:0) (EC 2.3.1.86), encoded by NZ_CP050956_1_2163 or NZ_CP050956_1_2167 or NZ_CP050956_1_2712 or NZ_CP050956_1_3997.
- (R)-3-Hydroxyoctanoyl-[acyl-carrier protein] → H2O + Trans-Oct-2-enoyl-[acyl-carrier protein] in the cytosol. 3-hydroxyacyl-[acyl-carrier-protein] dehydratase (n-C8:0) (EC 4.2.1.59), no gene assigned.
- H+ + NADH + Trans-Oct-2-enoyl-[acyl-carrier protein] → NAD+ + Octanoyl-ACP (n-C8:0ACP) in the cytosol. Enoyl-[acyl-carrier-protein] reductase (NADH) (n-C8:0) (EC 2.3.1.-), encoded by NZ_CP050956_1_1888 or NZ_CP050956_1_3093.
- H+ + Malonyl-[acyl-carrier protein] + Octanoyl-ACP (n-C8:0ACP) → 3-Oxodecanoyl-[acyl-carrier protein] + Acyl carrier protein + CO2 in the cytosol. 3-oxoacyl-[acyl-carrier-protein] synthase (n-C10:0) (EC 2.3.1.86), encoded by NZ_CP050956_1_1315 or NZ_CP050956_1_2164 or NZ_CP050956_1_915.
- 3-Oxodecanoyl-[acyl-carrier protein] + H+ + NADPH ⇌ (R)-3-Hydroxydecanoyl-[acyl-carrier protein] + NADP+ in the cytosol. 3-oxoacyl-[acyl-carrier-protein] reductase (n-C10:0) (EC 2.3.1.86), encoded by NZ_CP050956_1_2163 or NZ_CP050956_1_2167 or NZ_CP050956_1_2712 or NZ_CP050956_1_3997.
- (R)-3-Hydroxydecanoyl-[acyl-carrier protein] → H2O + Trans-Dec-2-enoyl-[acyl-carrier protein] in the cytosol. 3-hydroxyacyl-[acyl-carrier-protein] dehydratase (n-C10:0) (EC 4.2.1.59), no gene assigned.
- H+ + NADH + Trans-Dec-2-enoyl-[acyl-carrier protein] → Decanoyl-ACP (n-C10:0ACP) + NAD+ in the cytosol. Enoyl-[acyl-carrier-protein] reductase (NADH) (n-C10:0) (EC 2.3.1.-), encoded by NZ_CP050956_1_1888 or NZ_CP050956_1_3093.
- Decanoyl-ACP (n-C10:0ACP) + H+ + Malonyl-[acyl-carrier protein] → 3-Oxododecanoyl-[acyl-carrier protein] + Acyl carrier protein + CO2 in the cytosol. 3-oxoacyl-[acyl-carrier-protein] synthase (n-C12:0) (EC 2.3.1.86), encoded by NZ_CP050956_1_1315 or NZ_CP050956_1_2164 or NZ_CP050956_1_915.
- 3-Oxododecanoyl-[acyl-carrier protein] + H+ + NADPH ⇌ (R)-3-Hydroxydodecanoyl-[acyl-carrier protein] + NADP+ in the cytosol. 3-oxoacyl-[acyl-carrier-protein] reductase (n-C12:0) (EC 2.3.1.86), encoded by NZ_CP050956_1_2163 or NZ_CP050956_1_2167 or NZ_CP050956_1_2712 or NZ_CP050956_1_3997.
- (R)-3-Hydroxydodecanoyl-[acyl-carrier protein] → H2O + Trans-Dodec-2-enoyl-[acyl-carrier protein] in the cytosol. 3-hydroxyacyl-[acyl-carrier-protein] dehydratase (n-C12:0) (EC 4.2.1.59), no gene assigned.
- H+ + NADH + Trans-Dodec-2-enoyl-[acyl-carrier protein] → Dodecanoyl-ACP (n-C12:0ACP) + NAD+ in the cytosol. Enoyl-[acyl-carrier-protein] reductase (NADH) (n-C12:0) (EC 2.3.1.-), encoded by NZ_CP050956_1_1888 or NZ_CP050956_1_3093.
- Dodecanoyl-ACP (n-C12:0ACP) + H+ + Malonyl-[acyl-carrier protein] → 3-Oxotetradecanoyl-[acyl-carrier protein] + Acyl carrier protein + CO2 in the cytosol. 3-oxoacyl-[acyl-carrier-protein] synthase (n-C14:0) (EC 2.3.1.86), encoded by NZ_CP050956_1_1315 or NZ_CP050956_1_2164 or NZ_CP050956_1_915.
- 3-Oxotetradecanoyl-[acyl-carrier protein] + H+ + NADPH ⇌ (R)-3-Hydroxytetradecanoyl-[acyl-carrier protein] + NADP+ in the cytosol. 3-oxoacyl-[acyl-carrier-protein] reductase (n-C14:0) (EC 2.3.1.86), encoded by NZ_CP050956_1_2163 or NZ_CP050956_1_2167 or NZ_CP050956_1_2712 or NZ_CP050956_1_3997.
- (R)-3-Hydroxytetradecanoyl-[acyl-carrier protein] → H2O + Trans-Tetradec-2-enoyl-[acyl-carrier protein] in the cytosol. 3-hydroxyacyl-[acyl-carrier-protein] dehydratase (n-C14:0) (EC 4.2.1.59), no gene assigned.
- H+ + NADH + Trans-Tetradec-2-enoyl-[acyl-carrier protein] → Myristoyl-ACP (n-C14:0ACP) + NAD+ in the cytosol. Enoyl-[acyl-carrier-protein] reductase (NADH) (n-C14:0) (EC 2.3.1.-), encoded by NZ_CP050956_1_1888 or NZ_CP050956_1_3093.
- H+ + Malonyl-[acyl-carrier protein] + Myristoyl-ACP (n-C14:0ACP) → 3-Oxohexadecanoyl-[acyl-carrier protein] + Acyl carrier protein + CO2 in the cytosol. 3-oxoacyl-[acyl-carrier-protein] synthase (n-C16:0) (EC 2.3.1.86), encoded by NZ_CP050956_1_1315 or NZ_CP050956_1_2164 or NZ_CP050956_1_915.
- 3-Oxohexadecanoyl-[acyl-carrier protein] + H+ + NADPH ⇌ R-3-hydroxypalmitoyl-[acyl-carrier protein] + NADP+ in the cytosol. 3-oxoacyl-[acyl-carrier-protein] reductase (n-C16:0) (EC 2.3.1.86), encoded by NZ_CP050956_1_2163 or NZ_CP050956_1_2167 or NZ_CP050956_1_2712 or NZ_CP050956_1_3997.
- R-3-hydroxypalmitoyl-[acyl-carrier protein] → H2O + Trans-Hexadec-2-enoyl-[acyl-carrier protein] in the cytosol. 3-hydroxyacyl-[acyl-carrier-protein] dehydratase (n-C16:0) (EC 4.2.1.59), no gene assigned.
- H+ + NADH + Trans-Hexadec-2-enoyl-[acyl-carrier protein] → NAD+ + Palmitoyl-ACP (n-C16:0ACP) in the cytosol. Enoyl-[acyl-carrier-protein] reductase (NADH) (n-C16:0) (EC 1.3.1.9), encoded by NZ_CP050956_1_1888 or NZ_CP050956_1_3093.
- H+ + Malonyl-[acyl-carrier protein] + Palmitoyl-ACP (n-C16:0ACP) → 3-Oxooctadecanoyl-[acyl-carrier protein] + Acyl carrier protein + CO2 in the cytosol. 3-oxoacyl-[acyl-carrier-protein] synthase (n-C18:0) (EC 2.3.1.41), encoded by NZ_CP050956_1_1315 or NZ_CP050956_1_2164 or NZ_CP050956_1_915.
- 3-Oxooctadecanoyl-[acyl-carrier protein] + H+ + NADPH ⇌ (R)-3-Hydroxyoctadecanoyl-[acyl-carrier protein] + NADP+ in the cytosol. 3-oxoacyl-[acyl-carrier-protein] reductase (n-C18:0) (EC 1.1.1.100), encoded by NZ_CP050956_1_2163 or NZ_CP050956_1_2167 or NZ_CP050956_1_2712 or NZ_CP050956_1_3997.
- (R)-3-Hydroxyoctadecanoyl-[acyl-carrier protein] → H2O + Trans-octadec-2-enoyl-[acyl-carrier protein] in the cytosol. 3-hydroxyacyl-[acyl-carrier-protein] dehydratase (n-C18:0) (EC 4.2.1.61), no gene assigned.
- H+ + NADH + Trans-octadec-2-enoyl-[acyl-carrier protein] → NAD+ + Octadecanoyl-ACP (n-C18:0ACP) in the cytosol. Enoyl-[acyl-carrier-protein] reductase (NADH) (n-C18:0) (EC 1.3.1.9), encoded by NZ_CP050956_1_1888 or NZ_CP050956_1_3093.
- H+ + NADPH + Trans-octadec-2-enoyl-[acyl-carrier protein] → NADP+ + Octadecanoyl-ACP (n-C18:0ACP) in the cytosol. Enoyl-[acyl-carrier-protein] reductase (NADPH) (n-C18:0) (EC 1.3.1.10), encoded by NZ_CP050956_1_1888.
- Acyl carrier protein + ATP + Tetradecanoate (n-C14:0) → AMP + Myristoyl-ACP (n-C14:0ACP) + Diphosphate in the cytosol. Acyl-[acyl-carrier-protein] synthetase (n-C14:0) (EC 6.2.1.20), encoded by NZ_CP050956_1_1314 or NZ_CP050956_1_4192.
- Acyl carrier protein + ATP + Tetradecenoate (n-C14:1) → AMP + Diphosphate + Cis-tetradec-7-enoyl-[acyl-carrier protein] (n-C14:1) in the cytosol. Acyl-[acyl-carrier-protein] synthetase  (n-C14:1) (EC 6.2.1.20), encoded by NZ_CP050956_1_1314 or NZ_CP050956_1_4192.
- H+ + Malonyl-[acyl-carrier protein] + Cis-tetradec-7-enoyl-[acyl-carrier protein] (n-C14:1) → 3-oxo-cis-palm-9-eoyl-[acyl-carrier protein] + Acyl carrier protein + CO2 in the cytosol. 3-oxoacyl-[acyl-carrier-protein] synthase (n-C16:1) (EC 2.3.1.41), encoded by NZ_CP050956_1_1315 or NZ_CP050956_1_2164 or NZ_CP050956_1_915.
- 3-oxo-cis-palm-9-eoyl-[acyl-carrier protein] + H+ + NADPH → (R)-3-hydroxy-cis-palm-9-eoyl-[acyl-carrier protein] + NADP+ in the cytosol. 3-oxoacyl-[acyl-carrier-protein] reductase (n-C16:1) (EC 1.1.1.100), encoded by NZ_CP050956_1_2163 or NZ_CP050956_1_2167 or NZ_CP050956_1_2712 or NZ_CP050956_1_3997.
- (R)-3-hydroxy-cis-palm-9-eoyl-[acyl-carrier protein] → H2O + Trans-3-cis-9-palmitoleoyl-[acyl-carrier protein] in the cytosol. 3-hydroxyacyl-[acyl-carrier-protein] dehydratase (n-C16:1) (EC 4.2.1.61), no gene assigned.
- H+ + NADH + Trans-3-cis-9-palmitoleoyl-[acyl-carrier protein] → Cis-hexadec-9-enoyl-[acyl-carrier protein] (n-C16:1) + NAD+ in the cytosol. Enoyl-[acyl-carrier-protein] reductase (NADH) (n-C16:1) (EC 1.3.1.9), encoded by NZ_CP050956_1_1888 or NZ_CP050956_1_3093.
- H+ + Cis-hexadec-9-enoyl-[acyl-carrier protein] (n-C16:1) + Malonyl-[acyl-carrier protein] → 3-oxo-cis-vacc-11-enoyl-[acyl-carrier protein] + Acyl carrier protein + CO2 in the cytosol. 3-oxoacyl-[acyl-carrier-protein] synthase (n-C18:1) (EC 2.3.1.179), encoded by NZ_CP050956_1_1315 or NZ_CP050956_1_2164 or NZ_CP050956_1_915.
- 3-oxo-cis-vacc-11-enoyl-[acyl-carrier protein] + H+ + NADPH → (R)-3-hydroxy-cis-vacc-11-enoyl-[acyl-carrier protein] + NADP+ in the cytosol. 3-oxoacyl-[acyl-carrier-protein] reductase (n-C18:1) (EC 1.1.1.100), encoded by NZ_CP050956_1_2163 or NZ_CP050956_1_2167 or NZ_CP050956_1_2712 or NZ_CP050956_1_3997.
- (R)-3-hydroxy-cis-vacc-11-enoyl-[acyl-carrier protein] → H2O + Trans-3-cis-11-vacceoyl-[acyl-carrier protein] in the cytosol. 3-hydroxyacyl-[acyl-carrier-protein] dehydratase (n-C18:1) (EC 4.2.1.61), no gene assigned.
- H+ + NADH + Trans-3-cis-11-vacceoyl-[acyl-carrier protein] → NAD+ + Cis-octadec-11-enoyl-[acyl-carrier protein] (n-C18:1) in the cytosol. Enoyl-[acyl-carrier-protein] reductase (NADH) (n-C18:1) (EC 1.3.1.9), encoded by NZ_CP050956_1_1888 or NZ_CP050956_1_3093.
- H+ + NADPH + Trans-3-cis-11-vacceoyl-[acyl-carrier protein] → NADP+ + Cis-octadec-11-enoyl-[acyl-carrier protein] (n-C18:1) in the cytosol. Enoyl-[acyl-carrier-protein] reductase (NADPH) (n-C18:1) (EC 1.3.1.10), encoded by NZ_CP050956_1_1888.
- Acyl carrier protein + ATP + Hexadecanoate (n-C16:0) → AMP + Palmitoyl-ACP (n-C16:0ACP) + Diphosphate in the cytosol. Acyl-[acyl-carrier-protein] synthetase  (n-C16:0) (EC 6.2.1.20), encoded by NZ_CP050956_1_1314 or NZ_CP050956_1_4192.
- Acyl carrier protein + ATP + Hexadecenoate (n-C16:1) → AMP + Cis-hexadec-9-enoyl-[acyl-carrier protein] (n-C16:1) + Diphosphate in the cytosol. Acyl-[acyl-carrier-protein] synthetase  (n-C16:1), encoded by NZ_CP050956_1_1314 or NZ_CP050956_1_4192.
- Acyl carrier protein + ATP + Octadecenoate (n-C18:1) → AMP + Cis-octadec-11-enoyl-[acyl-carrier protein] (n-C18:1) + Diphosphate in the cytosol. Acyl-[acyl-carrier-protein] synthetase  (n-C18:1), encoded by NZ_CP050956_1_1314 or NZ_CP050956_1_4192.
- Acyl carrier protein + ATP + Octadecanoate (n-C18:0) → AMP + Octadecanoyl-ACP (n-C18:0ACP) + Diphosphate in the cytosol. Acyl-[acyl-carrier-protein] synthetase  (n-C18:0) (EC 6.2.1.20), encoded by NZ_CP050956_1_1314 or NZ_CP050956_1_4192.
- Acyl carrier protein + ATP + Dodecanoate (n-C12:0) → AMP + Dodecanoyl-ACP (n-C12:0ACP) + Diphosphate in the cytosol. Acyl-[acyl-carrier-protein] synthetase  (n-C12:0) (EC 6.2.1.), encoded by NZ_CP050956_1_1314 or NZ_CP050956_1_4192.
- Acyl carrier protein + ATP + Decanoate (n-C10:0) → AMP + Decanoyl-ACP (n-C10:0ACP) + Diphosphate in the cytosol. Acyl-[acyl-carrier-protein] synthetase  (n-C10:0) (EC 6.2.1.20), encoded by NZ_CP050956_1_1314 or NZ_CP050956_1_4192.
- Acyl carrier protein + ATP + Octanoate (n-C8:0) → AMP + Octanoyl-ACP (n-C8:0ACP) + Diphosphate in the cytosol. Acyl-[acyl-carrier-protein] synthetase  (n-C8:0) (EC 6.2.1.), encoded by NZ_CP050956_1_1314 or NZ_CP050956_1_4192.
- H+ + NADPH + Trans-3-cis-9-palmitoleoyl-[acyl-carrier protein] → Cis-hexadec-9-enoyl-[acyl-carrier protein] (n-C16:1) + NADP+ in the cytosol. Enoyl-[acyl-carrier-protein] reductase (NADPH) (n-C16:1) (EC 1.3.1.10), encoded by NZ_CP050956_1_1888.
- H+ + NADPH + Trans-Hexadec-2-enoyl-[acyl-carrier protein] → NADP+ + Palmitoyl-ACP (n-C16:0ACP) in the cytosol. Enoyl-[acyl-carrier-protein] reductase (NADPH) (n-C16:0) (EC 1.3.1.10), encoded by NZ_CP050956_1_1888.
- H+ + NADPH + Trans-Tetradec-2-enoyl-[acyl-carrier protein] → Myristoyl-ACP (n-C14:0ACP) + NADP+ in the cytosol. Enoyl-[acyl-carrier-protein] reductase (NADPH) (n-C14:0) (EC 2.3.1.86), encoded by NZ_CP050956_1_1888.
- H+ + NADPH + Trans-Dodec-2-enoyl-[acyl-carrier protein] → Dodecanoyl-ACP (n-C12:0ACP) + NADP+ in the cytosol. Enoyl-[acyl-carrier-protein] reductase (NADPH) (n-C12:0) (EC 2.3.1.86), encoded by NZ_CP050956_1_1888.
- H+ + NADPH + Trans-Dec-2-enoyl-[acyl-carrier protein] → Decanoyl-ACP (n-C10:0ACP) + NADP+ in the cytosol. Enoyl-[acyl-carrier-protein] reductase (NADPH) (n-C10:0) (EC 2.3.1.86), encoded by NZ_CP050956_1_1888.
- Trans-Dec-2-enoyl-[acyl-carrier protein] ⇌ Cis-dec-3-enoyl-[acyl-carrier protein] (n-C10:1) in the cytosol. Trans-2-decenoyl-ACP isomerase, no gene assigned.
- Cis-dec-3-enoyl-[acyl-carrier protein] (n-C10:1) + H+ + Malonyl-[acyl-carrier protein] → 3-oxo-cis-dodec-5-enoyl-[acyl-carrier protein] + Acyl carrier protein + CO2 in the cytosol. 3-oxoacyl-[acyl-carrier-protein] synthase (n-C12:1) (EC 2.3.1.41), encoded by NZ_CP050956_1_1315 or NZ_CP050956_1_2164 or NZ_CP050956_1_915.
- 3-oxo-cis-dodec-5-enoyl-[acyl-carrier protein] + H+ + NADPH → (R)-3-hydroxy-cis-dodec-5-enoyl-[acyl-carrier protein] + NADP+ in the cytosol. 3-oxoacyl-[acyl-carrier-protein] reductase (n-C12:1) (EC 1.1.1.100), encoded by NZ_CP050956_1_2163 or NZ_CP050956_1_2167 or NZ_CP050956_1_2712 or NZ_CP050956_1_3997.
- (R)-3-hydroxy-cis-dodec-5-enoyl-[acyl-carrier protein] → H2O + Trans-3-cis-5-dodecenoyl-[acyl-carrier protein] in the cytosol. 3-hydroxyacyl-[acyl-carrier-protein] dehydratase (n-C12:1) (EC 4.2.1.61), no gene assigned.
- H+ + NADH + Trans-3-cis-5-dodecenoyl-[acyl-carrier protein] → Cis-dodec-5-enoyl-[acyl-carrier protein] (n-C12:1) + NAD+ in the cytosol. Enoyl-[acyl-carrier-protein] reductase (NADH) (n-C12:1) (EC 1.3.1.9), encoded by NZ_CP050956_1_1888 or NZ_CP050956_1_3093.
- Cis-dodec-5-enoyl-[acyl-carrier protein] (n-C12:1) + H+ + Malonyl-[acyl-carrier protein] → 3-oxo-cis-myristol-7-eoyl-[acyl-carrier protein] + Acyl carrier protein + CO2 in the cytosol. 3-oxoacyl-[acyl-carrier-protein] synthase (n-C14:1) (EC 2.3.1.41), encoded by NZ_CP050956_1_1315 or NZ_CP050956_1_2164 or NZ_CP050956_1_915.
- 3-oxo-cis-myristol-7-eoyl-[acyl-carrier protein] + H+ + NADPH → (R)-3-hydroxy-cis-myristol-7-eoyl-[acyl-carrier protein] + NADP+ in the cytosol. 3-oxoacyl-[acyl-carrier-protein] reductase (n-C14:1) (EC 1.1.1.100), encoded by NZ_CP050956_1_2163 or NZ_CP050956_1_2167 or NZ_CP050956_1_2712 or NZ_CP050956_1_3997.
- (R)-3-hydroxy-cis-myristol-7-eoyl-[acyl-carrier protein] → H2O + Trans-3-cis-7-myristoleoyl-[acyl-carrier protein] in the cytosol. 3-hydroxyacyl-[acyl-carrier-protein] dehydratase (n-C14:1) (EC 4.2.1.61), no gene assigned.
- H+ + NADH + Trans-3-cis-7-myristoleoyl-[acyl-carrier protein] → NAD+ + Cis-tetradec-7-enoyl-[acyl-carrier protein] (n-C14:1) in the cytosol. Enoyl-[acyl-carrier-protein] reductase (NADH) (n-C14:1) (EC 1.3.1.9), encoded by NZ_CP050956_1_1888 or NZ_CP050956_1_3093.
- H+ + NADPH + Trans-3-cis-7-myristoleoyl-[acyl-carrier protein] → NADP+ + Cis-tetradec-7-enoyl-[acyl-carrier protein] (n-C14:1) in the cytosol. Enoyl-[acyl-carrier-protein] reductase (NADPH) (n-C14:1) (EC 1.3.1.10), encoded by NZ_CP050956_1_1888.
- H+ + NADPH + Trans-3-cis-5-dodecenoyl-[acyl-carrier protein] → Cis-dodec-5-enoyl-[acyl-carrier protein] (n-C12:1) + NADP+ in the cytosol. Enoyl-[acyl-carrier-protein] reductase (NADPH) (n-C12:1) (EC 1.3.1.10), encoded by NZ_CP050956_1_1888.
- H+ + NADPH + Trans-Oct-2-enoyl-[acyl-carrier protein] → NADP+ + Octanoyl-ACP (n-C8:0ACP) in the cytosol. Enoyl-[acyl-carrier-protein] reductase (NADPH) (n-C8:0) (EC 2.3.1.86), encoded by NZ_CP050956_1_1888.
- H+ + NADPH + Trans-Hex-2-enoyl-[acyl-carrier protein] → Hexanoyl-ACP (n-C6:0ACP) + NADP+ in the cytosol. Enoyl-[acyl-carrier-protein] reductase (NADPH) (n-C6:0) (EC 2.3.1.86), encoded by NZ_CP050956_1_1888.
- But-2-enoyl-[acyl-carrier protein] + H+ + NADPH → Butyryl-ACP (n-C4:0ACP) + NADP+ in the cytosol. Enoyl-[acyl-carrier-protein] reductase (NADPH) (n-C4:0) (EC 2.3.1.86), encoded by NZ_CP050956_1_1888.
- 2 D-Alanine + ATP ⇌ ADP + D-Alanyl-D-alanine + H+ + Phosphate in the cytosol. D-alanine-D-alanine ligase (reversible) (EC 6.3.2.4), encoded by NZ_CP050956_1_1154.
- D-Alanyl-D-alanine + ATP + UDP-N-acetylmuramoyl-L-alanyl-D-gamma-glutamyl-meso-2,6-diaminopimelate → ADP + H+ + Phosphate + UDP-N-acetylmuramoyl-L-alanyl-D-glutamyl-meso-2,6-diaminopimeloyl-D-alanyl-D-alanine in the cytosol. UDP-N-acetylmuramoyl-L-alanyl-D-glutamyl-meso-2,6-diaminopimeloyl-D-alanyl-D-alanine synthetase (EC 6.3.2.10), encoded by NZ_CP050956_1_1869.
- Undecaprenyl phosphate + UDP-N-acetylmuramoyl-L-alanyl-D-glutamyl-meso-2,6-diaminopimeloyl-D-alanyl-D-alanine → Undecaprenyl-diphospho-N-acetylmuramoyl-L-alanyl-D-glutamyl-meso-2,6-diaminopimeloyl-D-alanyl-D-alanine + UMP in the cytosol. Phospho-N-acetylmuramoyl-pentapeptide-transferase (meso-2,6-diaminopimelate) (EC 2.7.8.13), encoded by NZ_CP050956_1_975.
- UDP-N-acetyl-D-glucosamine + Undecaprenyl-diphospho-N-acetylmuramoyl-L-alanyl-D-glutamyl-meso-2,6-diaminopimeloyl-D-alanyl-D-alanine → H+ + Undecaprenyl-diphospho-N-acetylmuramoyl-(N-acetylglucosamine)-L-ala-D-glu-meso-2,6-diaminopimeloyl-D-ala-D-ala + UDP in the cytosol. UDP-N-acetylglucosamine-N-acetylmuramyl-(pentapeptide)pyrophosphoryl-undecaprenol N-acetylglucosamine transferase (EC 2.4.1.227), encoded by NZ_CP050956_1_972.
- ATP [cytosol] + CoA [cytosol] + Decanoate (n-C10:0) [periplasm] + H+ [periplasm] → AMP [cytosol] + Decanoyl-CoA (n-C10:0CoA) [cytosol] + H+ [cytosol] + Diphosphate [cytosol]. Fatty-acid-CoA ligase (decanoate transport via vectoral Co-A coupling), encoded by NZ_CP050956_1_1249 or NZ_CP050956_1_4192.
- Decanoyl-CoA (n-C10:0CoA) + H2O → CoA + Decanoate (n-C10:0) + H+ in the cytosol. Fatty-acid-CoA thioesterase (decanoate) (EC 3.1.2.2), no gene assigned.
- ATP [cytosol] + CoA [cytosol] + Dodecanoate (n-C12:0) [periplasm] + H+ [periplasm] → AMP [cytosol] + Dodecanoyl-CoA (n-C12:0CoA) [cytosol] + H+ [cytosol] + Diphosphate [cytosol]. Fatty-acid-CoA ligase (dodecanoate transport via vectoral Co-A coupling), encoded by NZ_CP050956_1_1249 or NZ_CP050956_1_4192.
- ATP [cytosol] + CoA [cytosol] + H+ [periplasm] + Tetradecanoate (n-C14:0) [periplasm] → AMP [cytosol] + H+ [cytosol] + Diphosphate [cytosol] + Tetradecanoyl-CoA (n-C14:0CoA) [cytosol]. Fatty-acid-CoA ligase (tetradecanoate transport via vectoral Co-A coupling), encoded by NZ_CP050956_1_1249 or NZ_CP050956_1_4192.
- H2O + Tetradecanoyl-CoA (n-C14:0CoA) → CoA + H+ + Tetradecanoate (n-C14:0) in the cytosol. Fatty-acid-CoA thioesterase (tetradecanoate) (EC 3.1.2.2), no gene assigned.
- ATP [cytosol] + CoA [cytosol] + H+ [periplasm] + Tetradecenoate (n-C14:1) [periplasm] → AMP [cytosol] + H+ [cytosol] + Diphosphate [cytosol] + Tetradecenoyl-CoA (n-C14:1CoA) [cytosol]. Fatty-acid-CoA ligase (tetradecenoate transport via vectoral Co-A coupling), encoded by NZ_CP050956_1_1249 or NZ_CP050956_1_4192.
- H2O + Tetradecenoyl-CoA (n-C14:1CoA) → CoA + H+ + Tetradecenoate (n-C14:1) in the cytosol. Fatty-acid-CoA thioesterase (tetradecenoate), no gene assigned.
- ATP [cytosol] + CoA [cytosol] + H+ [periplasm] + Hexadecanoate (n-C16:0) [periplasm] → AMP [cytosol] + H+ [cytosol] + Palmitoyl-CoA (n-C16:0CoA) [cytosol] + Diphosphate [cytosol]. Fatty-acid-CoA ligase (hexadecanoate transport via vectoral Co-A coupling), encoded by NZ_CP050956_1_1249 or NZ_CP050956_1_4192.
- H2O + Palmitoyl-CoA (n-C16:0CoA) → CoA + H+ + Hexadecanoate (n-C16:0) in the cytosol. Fatty-acid-CoA thioesterase (hexadecanoate) (EC 3.1.2.22), no gene assigned.
- ATP [cytosol] + CoA [cytosol] + H+ [periplasm] + Hexadecenoate (n-C16:1) [periplasm] → AMP [cytosol] + H+ [cytosol] + Hexadecenoyl-CoA (n-C16:1CoA) [cytosol] + Diphosphate [cytosol]. Fatty-acid-CoA ligase (hexadecenoate transport via vectoral Co-A coupling), encoded by NZ_CP050956_1_1249 or NZ_CP050956_1_4192.
- H2O + Hexadecenoyl-CoA (n-C16:1CoA) → CoA + H+ + Hexadecenoate (n-C16:1) in the cytosol. Fatty-acid-CoA thioesterase (hexadecenoate), no gene assigned.
- ATP [cytosol] + CoA [cytosol] + H+ [periplasm] + Octadecanoate (n-C18:0) [periplasm] → AMP [cytosol] + H+ [cytosol] + Diphosphate [cytosol] + Stearoyl-CoA (n-C18:0CoA) [cytosol]. Fatty-acid-CoA ligase (octadecanoate transport via vectoral Co-A coupling), encoded by NZ_CP050956_1_1249 or NZ_CP050956_1_4192.
- ATP [cytosol] + CoA [cytosol] + H+ [periplasm] + Octadecenoate (n-C18:1) [periplasm] → AMP [cytosol] + H+ [cytosol] + Octadecenoyl-CoA (n-C18:1CoA) [cytosol] + Diphosphate [cytosol]. Fatty-acid-CoA ligase (octadecenoate transport via vectoral Co-A coupling), encoded by NZ_CP050956_1_1249 or NZ_CP050956_1_4192.
- H2O + Octadecenoyl-CoA (n-C18:1CoA) → CoA + H+ + Octadecenoate (n-C18:1) in the cytosol. Fatty-acid-CoA thioesterase (octadecenoate), no gene assigned.
- ATP [cytosol] + CoA [cytosol] + H+ [periplasm] + Hexanoate (n-C6:0) [periplasm] → AMP [cytosol] + H+ [cytosol] + Hexanoyl-CoA (n-C6:0CoA) [cytosol] + Diphosphate [cytosol]. Fatty-acid-CoA ligase (hexanoate transport via vectoral Co-A coupling), encoded by NZ_CP050956_1_1249 or NZ_CP050956_1_4192.
- H2O + Hexanoyl-CoA (n-C6:0CoA) → CoA + H+ + Hexanoate (n-C6:0) in the cytosol. Fatty-acid-CoA thioesterase (hexanoate), no gene assigned.
- ATP [cytosol] + CoA [cytosol] + H+ [periplasm] + Octanoate (n-C8:0) [periplasm] → AMP [cytosol] + H+ [cytosol] + Octanoyl-CoA (n-C8:0CoA) [cytosol] + Diphosphate [cytosol]. Fatty-acid-CoA ligase (octanoate transport via vectoral Co-A coupling), encoded by NZ_CP050956_1_1249 or NZ_CP050956_1_4192.
- H2O + Octanoyl-CoA (n-C8:0CoA) → CoA + H+ + Octanoate (n-C8:0) in the cytosol. Fatty-acid-CoA thioesterase (octanoate), no gene assigned.
- Acetyl-CoA + D-Glucosamine 1-phosphate → N-Acetyl-D-glucosamine 1-phosphate + CoA + H+ in the cytosol. Glucosamine-1-phosphate N-acetyltransferase (EC 2.3.1.157), encoded by NZ_CP050956_1_2643 or NZ_CP050956_1_696.
- N-Acetyl-D-glucosamine 1-phosphate + H+ + UTP → Diphosphate + UDP-N-acetyl-D-glucosamine in the cytosol. UDP-N-acetylglucosamine diphosphorylase (EC 2.7.7.23), encoded by NZ_CP050956_1_2643 or NZ_CP050956_1_696.
- Phosphoenolpyruvate + UDP-N-acetyl-D-glucosamine → Phosphate + UDP-N-acetyl-3-O-(1-carboxyvinyl)-D-glucosamine in the cytosol. UDP-N-acetylglucosamine 1-carboxyvinyltransferase (EC 2.5.1.7), encoded by NZ_CP050956_1_31.
- H+ + NADPH + UDP-N-acetyl-3-O-(1-carboxyvinyl)-D-glucosamine → NADP+ + UDP-N-acetylmuramate in the cytosol. UDP-N-acetylenolpyruvoylglucosamine reductase (EC 1.3.1.98), encoded by NZ_CP050956_1_3617.
- L-Alanine + ATP + UDP-N-acetylmuramate → ADP + H+ + Phosphate + UDP-N-acetylmuramoyl-L-alanine in the cytosol. UDP-N-acetylmuramoyl-L-alanine synthetase (EC 6.3.2.8), encoded by NZ_CP050956_1_971 or NZ_CP050956_1_998.
- ATP + D-Glutamate + UDP-N-acetylmuramoyl-L-alanine → ADP + H+ + Phosphate + UDP-N-acetylmuramoyl-L-alanyl-D-glutamate in the cytosol. UDP-N-acetylmuramoyl-L-alanyl-D-glutamate synthetase (EC 6.3.2.9), encoded by NZ_CP050956_1_974.
- Meso-2,6-Diaminoheptanedioate + ATP + UDP-N-acetylmuramoyl-L-alanyl-D-glutamate → ADP + H+ + Phosphate + UDP-N-acetylmuramoyl-L-alanyl-D-gamma-glutamyl-meso-2,6-diaminopimelate in the cytosol. UDP-N-acetylmuramoyl-L-alanyl-D-glutamyl-meso-2,6-diaminopimelate synthetase (EC 6.3.2.13), encoded by NZ_CP050956_1_976.
- CTP + D-Glucose 1-phosphate + H+ ⇌ Diphosphate + CDP-glucose in the cytosol. Alpha-D-glucose cytidylyltransferase (EC 2.7.7.33), encoded by NZ_CP050956_1_3899.
- CDP-glucose → H2O + CDP-4-dehydro-6-deoxy-D-glucose in the cytosol. CDP glucose 4 6 dehydratase (EC 4.2.1.45), no gene assigned.
- H+ + NADH + CDP-4-dehydro-6-deoxy-D-glucose → H2O + NAD+ + CDP-4-dehydro-3-6-dideoxy-D-glucose in the cytosol. CDP 4 dehydro 6 deoxyglucose reductase, no gene assigned.
- H+ + NADH + CDP-4-dehydro-3-6-dideoxy-D-glucose → NAD+ + CDP-abequose in the cytosol. CDP abequose synthase, no gene assigned.
- CDP-abequose + Undecaprenyl diphosphate galactose-rhamnose-mannose → CDP + H+ + Undecaprenyl diphosphate galactose-rhamnose-mannose-abequose in the cytosol. Abequosyl transferase, no gene assigned.
- Acetyl-CoA + Undecaprenyl diphosphate galactose-rhamnose-mannose-abequose → CoA + Undecaprenyl diphosphate galactose-rhamnose-mannose-abequose-acetyl in the cytosol. O-antigen Acetyl-Transferase, no gene assigned.
- DTTP + D-Glucose 1-phosphate + H+ → DTDPglucose + Diphosphate in the cytosol. Glucose-1-phosphate thymidylyltransferase (EC 2.7.7.24), encoded by NZ_CP050956_1_3194 or NZ_CP050956_1_3899 or NZ_CP050956_1_75.
- DTDPglucose → DTDP-4-dehydro-6-deoxy-D-glucose + H2O in the cytosol. DTDPglucose 4,6-dehydratase (EC 4.2.1.46), encoded by NZ_CP050956_1_176 or NZ_CP050956_1_3114 or NZ_CP050956_1_3898 or NZ_CP050956_1_3971 or NZ_CP050956_1_72.
- DTDP-4-dehydro-6-deoxy-D-glucose → DTDP-4-dehydro-6-deoxy-L-mannose in the cytosol. DTDP-4-dehydrorhamnose 3,5-epimerase (EC 5.1.3.13), encoded by NZ_CP050956_1_175 or NZ_CP050956_1_3112 or NZ_CP050956_1_3896 or NZ_CP050956_1_74.
- DTDP-4-dehydro-6-deoxy-L-mannose + H+ + NADPH → DTDP-L-rhamnose + NADP+ in the cytosol. DTDP-4-dehydrorhamnose reductase (EC 1.1.1.133), encoded by NZ_CP050956_1_996.
- DTDP-L-rhamnose + Undecaprenyl diphosphate galactose → DTDP + H+ + Undecaprenyl diphosphate galactose-rhamnose in the cytosol. Rhamnosyl transferase, no gene assigned.
- GDP-D-mannose + Undecaprenyl diphosphate galactose-rhamnose → GDP + H+ + Undecaprenyl diphosphate galactose-rhamnose-mannose in the cytosol. Mannosyl transferase, no gene assigned.
- D-Glucose 1-phosphate + H+ + UTP → Diphosphate + UDPglucose in the cytosol. UTP-glucose-1-phosphate uridylyltransferase (irreversible) (EC 2.7.7.9), no gene assigned.
- H2O + 2 NAD+ + UDPglucose → 3 H+ + 2 NADH + UDP-D-glucuronate in the cytosol. UDPglucose 6-dehydrogenase (EC 1.1.1.22), encoded by NZ_CP050956_1_3359 or NZ_CP050956_1_3954 or NZ_CP050956_1_71.
- D-Glutamate ⇌ L-Glutamate in the cytosol. Glutamate racemase (EC 5.1.1.3), encoded by NZ_CP050956_1_2225.
- GDP + H+ + D-Mannose 1-phosphate → GDP-D-mannose + Phosphate in the cytosol. Mannose-1-phosphate guanylyltransferase (GDP) (EC 2.7.7.22), encoded by NZ_CP050956_1_1768 or NZ_CP050956_1_2643.
- H2O + 1D-myo-Inositol 1-phosphate → Myo-Inositol + Phosphate in the cytosol. Myo-inositol 1-phosphatase (EC 3.1.3.25), encoded by NZ_CP050956_1_1140.
- H2O + Undecaprenyl diphosphate → H+ + Phosphate + Undecaprenyl phosphate in the cytosol. Undecaprenyl-diphosphatase, encoded by NZ_CP050956_1_877.
- 2 H+ + Undecaprenyl phosphate + UDPgalactose → UMP + Undecaprenyl diphosphate galactose in the cytosol. Undecaprenol-phosphate galactosephosphotransferase, no gene assigned.
- Undecaprenyl phosphate + Uridine 5''-diphospho-{beta}-4-deoxy-4-amino-L-arabinose → Undecaprenyl phosphate-4-amino-4-deoxy-L-arabinose + UDP in the cytosol. Undecaprenyl phosphate 4-amino-4-deoxy L-arabinose synthase, encoded by NZ_CP050956_1_2699.
- H2O + Undecaprenyl diphosphate → H+ + Phosphate + Undecaprenyl phosphate in the extracellular space. Undecaprenyl-diphosphatase (periplasm), encoded by NZ_CP050956_1_877.
- D-Fructose 6-phosphate + L-Glutamine → D-Glucosamine 6-phosphate + L-Glutamate in the cytosol. Glutamine-fructose-6-phosphate transaminase (EC 2.6.1.16), no gene assigned.

Genes: NZ_CP050956_1_2163, NZ_CP050956_1_2167, NZ_CP050956_1_2712, NZ_CP050956_1_3997, NZ_CP050956_1_1315, NZ_CP050956_1_2164, NZ_CP050956_1_915, NZ_CP050956_1_1314, NZ_CP050956_1_4192, NZ_CP050956_1_1154, NZ_CP050956_1_1888, NZ_CP050956_1_3093, NZ_CP050956_1_1249, NZ_CP050956_1_2643, NZ_CP050956_1_696, NZ_CP050956_1_3899, NZ_CP050956_1_3194, NZ_CP050956_1_75, NZ_CP050956_1_2225, NZ_CP050956_1_1768, NZ_CP050956_1_1140, NZ_CP050956_1_975, NZ_CP050956_1_175, NZ_CP050956_1_3112, NZ_CP050956_1_3896, NZ_CP050956_1_74, NZ_CP050956_1_996, NZ_CP050956_1_176, NZ_CP050956_1_3114, NZ_CP050956_1_3898, NZ_CP050956_1_3971, NZ_CP050956_1_72, NZ_CP050956_1_976, NZ_CP050956_1_31, NZ_CP050956_1_972, NZ_CP050956_1_974, NZ_CP050956_1_971, NZ_CP050956_1_998, NZ_CP050956_1_3617, NZ_CP050956_1_877, NZ_CP050956_1_3359, NZ_CP050956_1_3954, NZ_CP050956_1_71, NZ_CP050956_1_1869, NZ_CP050956_1_2699

Subsystem: Cell Envelope Biosynthesis